Carotenoid biosynthesis in an organism or community that the file does not name
Subsystem of allOutput (diCenzo-GC/S_meliloti_pSymA_swapping), a genome-scale metabolic model of an organism or community that the file does not name. It holds 3 reactions and 1 gene.
The model file names no subsystems; reactions are grouped by the subsystem or pathway that their identifiers have in BiGG, VMH, KEGG or MetaCyc, so a group may be only a fragment of its pathway.

1. Geranylgeranyl-diphosphate:geranylgeranyl-diphosphate (rxn01489_c0), EC 2.5.1.32, 2.5.1.99
   2 Geranylgeranyl diphosphate -> PPi + Prephytoene diphosphate  (cytosol)
   Genes: Annotated_BL225C.CDS.8313

2. prephytoene diphosphate:geranylgeranyl-diphosphate (rxn02945_c0), EC 2.5.1.32
   Prephytoene diphosphate -> PPi + 15-cis-Phytoene  (cytosol)
   Genes: Annotated_BL225C.CDS.8313

3. prephytoene diphosphate:geranylgeranyl-diphosphate (rxn05031_c0), EC 2.5.1.32
   Prephytoene diphosphate -> PPi + Phytoene  (cytosol)
   Genes: Annotated_BL225C.CDS.8313